One subsystem of model_lp12 (SystemsBioinformatics/pub-data), a genome-scale metabolic model of Lactiplantibacillus plantarum WCFS1: 13 reactions and 13 genes.

reaction | equation | compartment | EC | gene rule | PMID
R01214 (L-Valine+2-Oxoglutarate<=>3-Methyl-2-oxobutanoicacid+L-Glutamate) | L-Valine + 2-Oxoglutarate ⇌ 3-Methyl-2-oxobutanoic acid + L-Glutamate | C 00001 | - | lp_2390 | -
R02971 (ATP+Pantetheine<=>ADP+Pantetheine4'-phosphate) | Pantetheine + ATP ⇌ Pantetheine 4''-phosphate + ADP | C 00001 | - | lp_0913 | -
R03035 (ATP+Pantetheine4'-phosphate<=>Diphosphate+Dephospho-CoA) | Pantetheine 4''-phosphate + ATP ⇌ Dephospho-CoA + Diphosphate | C 00001 | - | lp_2133 | -
R00130 (ATP+Dephospho-CoA<=>ADP+CoA) | Dephospho-CoA + ATP ⇌ CoA + ADP | C 00001 | - | lp_1510 | -
R03036 (Dephospho-CoA+H2O<=>Pantetheine4'-phosphate+AMP) | Dephospho-CoA + H2O ⇌ Pantetheine 4''-phosphate + AMP | C 00001 | - | lp_2922 | -
R03269 ((R)-4'-Phosphopantothenoyl-L-cysteine<=>Pantetheine4'-phosphate+CO2) | (R)-4''-Phosphopantothenoyl-L-cysteine ⇌ Pantetheine 4''-phosphate + CO2 | C 00001 | - | lp_1614 | -
R01625 (CoA+Apo-[acyl-carrier-protein]<=>Adenosine3',5'-bisphosphate+Acyl-carrierprotein) | CoA + Apo-[acyl-carrier-protein] ⇌ Adenosine 3'',5''-bisphosphate + Acyl-carrier protein | C 00001 | - | lp_0582 or lp_0522 | -
R00006 (2-Acetolactate+CO2<=>2Pyruvate) | CO2 + 2-Acetolactate ⇌ 2 Pyruvate | C 00001 | - | lp_1005 | -
R03018 (ATP+Pantothenate<=>ADP+D-4'-Phosphopantothenate) | Pantothenate + ATP ⇌ D-4''-Phosphopantothenate + ADP | C 00001 | - | lp_0913 | -
R04231 (CTP+D-4'-Phosphopantothenate+L-Cysteine<=>CMP+Diphosphate+(R)-4'-Phosphopantothenoyl-L-cysteine) | D-4''-Phosphopantothenate + L-Cysteine + CTP ⇌ CMP + (R)-4''-Phosphopantothenoyl-L-cysteine + Diphosphate | C 00001 | - | lp_1614 | -
R04391 (ATP+N-((R)-Pantothenoyl)-L-cysteine<=>ADP+(R)-4'-Phosphopantothenoyl-L-cysteine) | N-((R)-Pantothenoyl)-L-cysteine + ATP ⇌ (R)-4''-Phosphopantothenoyl-L-cysteine + ADP | C 00001 | - | lp_0913 | -
R00489 (L-Aspartate<=>beta-Alanine+CO2) | L-Aspartate ⇌ CO2 + beta-Alanine | C 00001 | - | lp_0579 or lp_3420 | -
R02472 ((R)-Pantoate+NADP+<=>2-Dehydropantoate+NADPH+H+) | (R)-Pantoate + NADP+ ⇌ 2-Dehydropantoate + NADPH + H+ | C 00001 | - | lp_2788 or lp_2532 | -

Subsystem: Pantothenate and CoA biosynthesis